AGORA2 Escherichia coli KTE21: Fatty acid synthesis
Organism: Escherichia coli KTE21
132 reactions and 13 genes.

- 10-methyl-trans-undec-2-enoyl-ACP + H+ + NADH -> 10-methyl-undecanoyl-ACP + NAD+ in the cytosol. 10-methyl-trans-undec-2-enoyl-ACPNAD+ oxidoreductase (A-specific) (EC 1.3.1.9), encoded by WE9_RS01720. MetaNetX MNXR27722.
- 10-methyl-undecanoyl-ACP + H+ + Malonyl-[acyl-carrier protein] -> 12-methyl-3-oxo-tridecanoyl-ACP + acyl carrier protein + CO2 in the cytosol. 10-methyl-undecanoyl-ACPmalonyl-[acyl-carrier-protein] C-acyltransferase (decarboxylating) (EC 2.3.1.41), encoded by WE9_RS03670 and WE9_RS03650. MetaNetX MNXR47572.
- 12-methyl-3-oxo-tridecanoyl-ACP + H+ + NADPH <-> 12-methyl-3-hydroxy-tridecanoyl-ACP + NADP+ in the cytosol. 12-methyl-3-oxo-tridecanoyl-ACPNADP+ oxidoreductase (EC 1.1.1.100), encoded by WE9_RS03660. MetaNetX MNXR27700.
- acyl carrier protein + CO2 + H2O + Myristoyl-ACP (n-C14:0ACP) + 2 NADP+ -> Dodecanoyl-ACP (n-C12:0ACP) + 3 H+ + Malonyl-[acyl-carrier protein] + 2 NADPH in the cytosol. Fatty-acyl-ACP synthase (n-C14:0ACP), reversed, no gene assigned. MetaNetX MNXR55397.
- Dodecanoyl-ACP (n-C12:0ACP) + H+ + Malonyl-[acyl-carrier protein] -> 3-Oxotetradecanoyl-[acyl-carrier protein] + acyl carrier protein + CO2 in the cytosol. 3-oxoacyl-[acyl-carrier-protein] synthase (n-C14:0) (EC 2.3.1.41), encoded by (WE9_RS03670 and WE9_RS03650) or WE9_RS19640. MetaNetX MNXR81382.
- 3-Oxotetradecanoyl-[acyl-carrier protein] + H+ + NADPH <-> (R)-3-Hydroxytetradecanoyl-[acyl-carrier protein] + NADP+ in the cytosol. 3-oxoacyl-[acyl-carrier-protein] reductase (n-C14:0) (EC 1.1.1.100), encoded by WE9_RS03660. MetaNetX MNXR68185.
- (R)-3-Hydroxytetradecanoyl-[acyl-carrier protein] -> H2O + trans-Tetradec-2-enoyl-[acyl-carrier protein] in the cytosol. 3-hydroxyacyl-[acyl-carrier-protein] dehydratase (n-C14:0) (EC 4.2.1.59), no gene assigned. MetaNetX MNXR68170.
- H+ + NADH + trans-Tetradec-2-enoyl-[acyl-carrier protein] -> Myristoyl-ACP (n-C14:0ACP) + NAD+ in the cytosol. enoyl-[acyl-carrier-protein] reductase (NADH) (n-C14:0) (EC 1.3.1.9), encoded by WE9_RS01720. MetaNetX MNXR68773.
- H+ + Malonyl-[acyl-carrier protein] + Myristoyl-ACP (n-C14:0ACP) -> 3-Oxohexadecanoyl-[acyl-carrier protein] + acyl carrier protein + CO2 in the cytosol. 3-oxoacyl-[acyl-carrier-protein] synthase (n-C16:0) (EC 2.3.1.41), encoded by (WE9_RS03650 and WE9_RS03670) or WE9_RS19640. MetaNetX MNXR81383.
- 3-Oxohexadecanoyl-[acyl-carrier protein] + H+ + NADPH <-> R-3-hydroxypalmitoyl-[acyl-carrier protein] + NADP+ in the cytosol. 3-oxoacyl-[acyl-carrier-protein] reductase (n-C16:0) (EC 1.1.1.100), encoded by WE9_RS03660. MetaNetX MNXR68186.
- R-3-hydroxypalmitoyl-[acyl-carrier protein] -> H2O + trans-Hexadec-2-enoyl-[acyl-carrier protein] in the cytosol. 3-hydroxyacyl-[acyl-carrier-protein] dehydratase (n-C16:0) (EC 4.2.1.59), no gene assigned. MetaNetX MNXR68172.
- H+ + NADH + trans-Hexadec-2-enoyl-[acyl-carrier protein] -> NAD+ + Palmitoyl-ACP (n-C16:0ACP) in the cytosol. enoyl-[acyl-carrier-protein] reductase (NADH) (n-C16:0) (EC 1.3.1.9), encoded by WE9_RS01720. MetaNetX MNXR74372.
- H+ + Malonyl-[acyl-carrier protein] + Palmitoyl-ACP (n-C16:0ACP) -> 3-Oxooctadecanoyl-[acyl-carrier protein] + acyl carrier protein + CO2 in the cytosol. 3-oxoacyl-[acyl-carrier-protein] synthase (n-C18:0) (EC 2.3.1.41), encoded by WE9_RS03670 and WE9_RS03650. MetaNetX MNXR79893.
- 3-Oxooctadecanoyl-[acyl-carrier protein] + H+ + NADPH <-> (R)-3-Hydroxyoctadecanoyl-[acyl-carrier protein] + NADP+ in the cytosol. 3-oxoacyl-[acyl-carrier-protein] reductase (n-C18:0) (EC 1.1.1.100), encoded by WE9_RS03660. MetaNetX MNXR27735.
- (R)-3-Hydroxyoctadecanoyl-[acyl-carrier protein] -> H2O + trans-octadec-2-enoyl-[acyl-carrier protein] in the cytosol. 3-hydroxyacyl-[acyl-carrier-protein] dehydratase (n-C18:0) (EC 4.2.1.59), no gene assigned. MetaNetX MNXR27736.
- H+ + NADH + trans-octadec-2-enoyl-[acyl-carrier protein] -> NAD+ + Octadecanoyl-ACP (n-C18:0ACP) in the cytosol. enoyl-[acyl-carrier-protein] reductase (NADH) (n-C18:0) (EC 1.3.1.9), encoded by WE9_RS01720. MetaNetX MNXR27738.
- H+ + Malonyl-[acyl-carrier protein] + Octanoyl-ACP (n-C8:0ACP) -> 3-Oxodecanoyl-[acyl-carrier protein] + acyl carrier protein + CO2 in the cytosol. 3-oxoacyl-[acyl-carrier-protein] synthase (n-C10:0) (EC 2.3.1.41), encoded by (WE9_RS03650 and WE9_RS03670) or WE9_RS19640. MetaNetX MNXR81380.
- 3-Oxodecanoyl-[acyl-carrier protein] + H+ + NADPH <-> (R)-3-Hydroxydecanoyl-[acyl-carrier protein] + NADP+ in the cytosol. 3-oxoacyl-[acyl-carrier-protein] reductase (n-C10:0) (EC 1.1.1.100), encoded by WE9_RS03660. MetaNetX MNXR68183.
- (R)-3-Hydroxydecanoyl-[acyl-carrier protein] -> H2O + trans-Dec-2-enoyl-[acyl-carrier protein] in the cytosol. 3-hydroxyacyl-[acyl-carrier-protein] dehydratase (n-C10:0) (EC 4.2.1.59), no gene assigned. MetaNetX MNXR68167.
- H+ + NADH + trans-Dec-2-enoyl-[acyl-carrier protein] -> Decanoyl-ACP (n-C10:0ACP) + NAD+ in the cytosol. enoyl-[acyl-carrier-protein] reductase (NADH) (n-C10:0) (EC 1.3.1.9), encoded by WE9_RS01720. MetaNetX MNXR68768.
- Decanoyl-ACP (n-C10:0ACP) + H+ + Malonyl-[acyl-carrier protein] -> 3-Oxododecanoyl-[acyl-carrier protein] + acyl carrier protein + CO2 in the cytosol. 3-oxoacyl-[acyl-carrier-protein] synthase (n-C12:0) (EC 2.3.1.41), encoded by (WE9_RS03650 and WE9_RS03670) or WE9_RS19640. MetaNetX MNXR81381.
- 3-Oxododecanoyl-[acyl-carrier protein] + H+ + NADPH <-> (R)-3-Hydroxydodecanoyl-[acyl-carrier protein] + NADP+ in the cytosol. 3-oxoacyl-[acyl-carrier-protein] reductase (n-C12:0) (EC 1.1.1.100), encoded by WE9_RS03660. MetaNetX MNXR68184.
- (R)-3-Hydroxydodecanoyl-[acyl-carrier protein] -> H2O + trans-Dodec-2-enoyl-[acyl-carrier protein] in the cytosol. 3-hydroxyacyl-[acyl-carrier-protein] dehydratase (n-C12:0) (EC 4.2.1.59), no gene assigned. MetaNetX MNXR68168.
- H+ + NADH + trans-Dodec-2-enoyl-[acyl-carrier protein] -> Dodecanoyl-ACP (n-C12:0ACP) + NAD+ in the cytosol. enoyl-[acyl-carrier-protein] reductase (NADH) (n-C12:0) (EC 1.3.1.9), encoded by WE9_RS01720. MetaNetX MNXR68770.
- 10-methyl-dodecanoyl-ACP + H+ + Malonyl-[acyl-carrier protein] -> 12-methyl-3-oxo-tetra-decanoyl-ACP + acyl carrier protein + CO2 in the cytosol. 10-methyl-dodecanoyl-ACPmalonyl-[acyl-carrier-protein] C-acyltransferase (decarboxylating) (EC 2.3.1.41), encoded by WE9_RS03670 and WE9_RS03650. MetaNetX MNXR47558.
- 12-methyl-3-oxo-tetra-decanoyl-ACP + H+ + NADPH <-> 12-methyl-3-hydroxy-tetra-decanoyl-ACP + NADP+ in the cytosol. 12-methyl-3-oxo-tetra-decanoyl-ACPNADP+ oxidoreductase (EC 1.1.1.100), encoded by WE9_RS03660. MetaNetX MNXR27650.
- 12-methyl-3-hydroxy-tetra-decanoyl-ACP -> 12-methyl-trans-tetra-dec-2-enoyl-ACP + H2O in the cytosol. 12-methyl-3-hydroxy-tetra-decanoyl-ACP hydro-lyase (EC 4.2.1.59), no gene assigned. MetaNetX MNXR27651.
- 12-methyl-trans-tetra-dec-2-enoyl-ACP + H+ + NADH -> 12-methyl-tetra-decanoyl-ACP + NAD+ in the cytosol. 12-methyl-trans-tetra-dec-2-enoyl-ACPNAD+ oxidoreductase (A-specific) (EC 1.3.1.9), encoded by WE9_RS01720. MetaNetX MNXR27711.
- 12-methyl-tetra-decanoyl-ACP + H+ + Malonyl-[acyl-carrier protein] -> 14-methyl-3-oxo-hexa-decanoyl-ACP + acyl carrier protein + CO2 in the cytosol. 12-methyl-tetra-decanoyl-ACPmalonyl-[acyl-carrier-protein] C-acyltransferase (decarboxylating) (EC 2.3.1.41), encoded by WE9_RS03650 and WE9_RS03670. MetaNetX MNXR47559.
- 14-methyl-3-oxo-hexa-decanoyl-ACP + H+ + NADPH <-> 14-methyl-3-hydroxy-hexa-decanoyl-ACP + NADP+ in the cytosol. 14-methyl-3-oxo-hexa-decanoyl-ACPNADP+ oxidoreductase (EC 1.1.1.100), encoded by WE9_RS03660. MetaNetX MNXR27654.
- 14-methyl-3-hydroxy-hexa-decanoyl-ACP -> 14-methyl-trans-hexa-dec-2-enoyl-ACP + H2O in the cytosol. 14-methyl-3-hydroxy-hexa-decanoyl-ACP hydro-lyase (EC 4.2.1.59), no gene assigned. MetaNetX MNXR27655.
- 14-methyl-trans-hexa-dec-2-enoyl-ACP + H+ + NADH -> 14-methyl-hexa-decanoyl-ACP + NAD+ in the cytosol. 14-methyl-trans-hexa-dec-2-enoyl-ACPNAD+ oxidoreductase (A-specific) (EC 1.3.1.9), encoded by WE9_RS01720. MetaNetX MNXR27712.
- 11-methyl-dodecanoyl-ACP + H+ + Malonyl-[acyl-carrier protein] -> 13-methyl-3-oxo-tetra-decanoyl-ACP + acyl carrier protein + CO2 in the cytosol. 11-methyl-dodecanoyl-ACPmalonyl-[acyl-carrier-protein] C-acyltransferase (decarboxylating) (EC 2.3.1.41), encoded by WE9_RS03650 and WE9_RS03670. MetaNetX MNXR47565.
- 13-methyl-3-oxo-tetra-decanoyl-ACP + H+ + NADPH <-> 13-methyl-3-hydroxy-tetra-decanoyl-ACP + NADP+ in the cytosol. 13-methyl-3-oxo-tetra-decanoyl-ACPNADP+ oxidoreductase (EC 1.1.1.100), encoded by WE9_RS03660. MetaNetX MNXR27675.
- 13-methyl-3-hydroxy-tetra-decanoyl-ACP -> 13-methyl-trans-tetra-dec-2-enoyl-ACP + H2O in the cytosol. 13-methyl-3-hydroxy-tetra-decanoyl-ACP hydro-lyase (EC 4.2.1.59), no gene assigned. MetaNetX MNXR27676.
- 13-methyl-trans-tetra-dec-2-enoyl-ACP + H+ + NADH -> 13-methyl-tetra-decanoyl-ACP + NAD+ in the cytosol. 13-methyl-trans-tetra-dec-2-enoyl-ACPNAD+ oxidoreductase (A-specific) (EC 1.3.1.9), encoded by WE9_RS01720. MetaNetX MNXR27717.
- 13-methyl-tetra-decanoyl-ACP + H+ + Malonyl-[acyl-carrier protein] -> 15-methyl-3-oxo-hexa-decanoyl-ACP + acyl carrier protein + CO2 in the cytosol. 13-methyl-tetra-decanoyl-ACPmalonyl-[acyl-carrier-protein] C-acyltransferase (decarboxylating) (EC 2.3.1.41), encoded by WE9_RS03650 and WE9_RS03670. MetaNetX MNXR47566.
- 15-methyl-3-oxo-hexa-decanoyl-ACP + H+ + NADPH <-> 15-methyl-3-hydroxy-hexa-decanoyl-ACP + NADP+ in the cytosol. 15-methyl-3-oxo-hexa-decanoyl-ACPNADP+ oxidoreductase (EC 1.1.1.100), encoded by WE9_RS03660. MetaNetX MNXR27679.
- 15-methyl-3-hydroxy-hexa-decanoyl-ACP -> 15-methyl-trans-hexa-dec-2-enoyl-ACP + H2O in the cytosol. 15-methyl-3-hydroxy-hexa-decanoyl-ACP hydro-lyase (EC 4.2.1.59), no gene assigned. MetaNetX MNXR27680.
- 15-methyl-trans-hexa-dec-2-enoyl-ACP + H+ + NADH -> 15-methyl-hexa-decanoyl-ACP + NAD+ in the cytosol. 15-methyl-trans-hexa-dec-2-enoyl-ACPNAD+ oxidoreductase (A-specific) (EC 1.3.1.9), encoded by WE9_RS01720. MetaNetX MNXR27718.
- 12-methyl-tridecanoyl-ACP + H+ + Malonyl-[acyl-carrier protein] -> 14-methyl-3-oxo-pentadecanoyl-ACP + acyl carrier protein + CO2 in the cytosol. 12-methyl-tridecanoyl-ACPmalonyl-[acyl-carrier-protein] C-acyltransferase (decarboxylating) (EC 2.3.1.41), encoded by WE9_RS03670 and WE9_RS03650. MetaNetX MNXR47573.
- 14-methyl-3-oxo-pentadecanoyl-ACP + H+ + NADPH <-> 14-methyl-3-hydroxy-pentadecanoyl-ACP + NADP+ in the cytosol. 14-methyl-3-oxo-pentadecanoyl-ACPNADP+ oxidoreductase (EC 1.1.1.100), encoded by WE9_RS03660. MetaNetX MNXR27704.
- 2-methylpropionyl-ACP,isobutyryl-ACP + H+ + Malonyl-[acyl-carrier protein] -> 4-methyl-3-oxo-pentanoyl-ACP + acyl carrier protein + CO2 in the cytosol. 2-methylpropionyl-ACPmalonyl-[acyl-carrier-protein] C-acyltransferase (decarboxylating) (EC 2.3.1.41), encoded by WE9_RS03650 and WE9_RS03670. MetaNetX MNXR47568.
- 4-methyl-3-oxo-pentanoyl-ACP + H+ + NADPH <-> 4-methyl-3-hydroxy-pentanoyl-ACP + NADP+ in the cytosol. 4-methyl-3-oxo-pentanoyl-ACPNADP+ oxidoreductase (EC 1.1.1.100), encoded by WE9_RS03660. MetaNetX MNXR27684.
- 3-methylbutanoyl-ACP,isovaleryl-ACP + H+ + Malonyl-[acyl-carrier protein] -> 5-methyl-3-oxo-hexanoyl-ACP + acyl carrier protein + CO2 in the cytosol. 3-methylbutanoyl-ACPmalonyl-[acyl-carrier-protein] C-acyltransferase (decarboxylating) (EC 2.3.1.41), encoded by WE9_RS03650 and WE9_RS03670. MetaNetX MNXR47561.
- 5-methyl-3-oxo-hexanoyl-ACP + H+ + NADPH <-> 5-methyl-3-hydroxy-hexanoyl-ACP + NADP+ in the cytosol. 5-methyl-3-oxo-hexanoyl-ACPNADP+ oxidoreductase (EC 1.1.1.100), encoded by WE9_RS03660. MetaNetX MNXR27659.
- 5-methyl-3-hydroxy-hexanoyl-ACP -> 5-methyl-trans-hex-2-enoyl-ACP + H2O in the cytosol. 5-methyl-3-hydroxy-hexanoyl-ACP hydro-lyase (EC 4.2.1.59), no gene assigned. MetaNetX MNXR27660.
- 5-methyl-trans-hex-2-enoyl-ACP + H+ + NADH -> 5-methyl-hexanoyl-ACP + NAD+ in the cytosol. 5-methyl-trans-hex-2-enoyl-ACPNAD+ oxidoreductase (A-specific) (EC 1.3.1.9), encoded by WE9_RS01720. MetaNetX MNXR27713.
- 5-methyl-hexanoyl-ACP + H+ + Malonyl-[acyl-carrier protein] -> 7-methyl-3-oxo-octanoyl-ACP + acyl carrier protein + CO2 in the cytosol. 5-methyl-hexanoyl-ACPmalonyl-[acyl-carrier-protein] C-acyltransferase (decarboxylating) (EC 2.3.1.41), encoded by WE9_RS03670 and WE9_RS03650. MetaNetX MNXR47562.
- 7-methyl-3-oxo-octanoyl-ACP + H+ + NADPH <-> 7-methyl-3-hydroxy-octanoyl-ACP + NADP+ in the cytosol. 7-methyl-3-oxo-octanoyl-ACPNADP+ oxidoreductase (EC 1.1.1.100), encoded by WE9_RS03660. MetaNetX MNXR27663.
- 7-methyl-3-hydroxy-octanoyl-ACP -> 7-methyl-trans-oct-2-enoyl-ACP + H2O in the cytosol. 7-methyl-3-hydroxy-octanoyl-ACP hydro-lyase (EC 4.2.1.59), no gene assigned. MetaNetX MNXR27664.
- 7-methyl-trans-oct-2-enoyl-ACP + H+ + NADH -> 7-methyl-octanoyl-ACP + NAD+ in the cytosol. 7-methyl-trans-oct-2-enoyl-ACPNAD+ oxidoreductase (A-specific) (EC 1.3.1.9), encoded by WE9_RS01720. MetaNetX MNXR27714.
- 7-methyl-octanoyl-ACP + H+ + Malonyl-[acyl-carrier protein] -> 9-methyl-3-oxo-decanoyl-ACP + acyl carrier protein + CO2 in the cytosol. 7-methyl-octanoyl-ACPmalonyl-[acyl-carrier-protein] C-acyltransferase (decarboxylating) (EC 2.3.1.41), encoded by WE9_RS03650 and WE9_RS03670. MetaNetX MNXR47563.
- 9-methyl-3-oxo-decanoyl-ACP + H+ + NADPH <-> 9-methyl-3-hydroxy-decanoyl-ACP + NADP+ in the cytosol. 9-methyl-3-oxo-decanoyl-ACPNADP+ oxidoreductase (EC 1.1.1.100), encoded by WE9_RS03660. MetaNetX MNXR27667.
- 9-methyl-3-hydroxy-decanoyl-ACP -> 9-methyl-trans-dec-2-enoyl-ACP + H2O in the cytosol. 9-methyl-3-hydroxy-decanoyl-ACP hydro-lyase (EC 4.2.1.59), no gene assigned. MetaNetX MNXR27668.
- 9-methyl-trans-dec-2-enoyl-ACP + H+ + NADH -> 9-methyl-decanoyl-ACP + NAD+ in the cytosol. 9-methyl-trans-dec-2-enoyl-ACPNAD+ oxidoreductase (A-specific) (EC 1.3.1.9), encoded by WE9_RS01720. MetaNetX MNXR27715.
- 9-methyl-decanoyl-ACP + H+ + Malonyl-[acyl-carrier protein] -> 11-methyl-3-oxo-dodecanoyl-ACP + acyl carrier protein + CO2 in the cytosol. 9-methyl-decanoyl-ACPmalonyl-[acyl-carrier-protein] C-acyltransferase (decarboxylating) (EC 2.3.1.41), encoded by WE9_RS03670 and WE9_RS03650. MetaNetX MNXR47564.
- 11-methyl-3-oxo-dodecanoyl-ACP + H+ + NADPH <-> 11-methyl-3-hydroxy-dodecanoyl-ACP + NADP+ in the cytosol. 11-methyl-3-oxo-dodecanoyl-ACPNADP+ oxidoreductase (EC 1.1.1.100), encoded by WE9_RS03660. MetaNetX MNXR27671.
- 11-methyl-3-hydroxy-dodecanoyl-ACP -> 11-methyl-trans-dodec-2-enoyl-ACP + H2O in the cytosol. 11-methyl-3-hydroxy-dodecanoyl-ACP hydro-lyase (EC 4.2.1.59), no gene assigned. MetaNetX MNXR27672.
- 11-methyl-trans-dodec-2-enoyl-ACP + H+ + NADH -> 11-methyl-dodecanoyl-ACP + NAD+ in the cytosol. 11-methyl-trans-dodec-2-enoyl-ACPNAD+ oxidoreductase (A-specific) (EC 1.3.1.9), encoded by WE9_RS01720. MetaNetX MNXR27716.
- 2-methylbutanoyl-ACP,2-methylbutyryl-ACP + H+ + Malonyl-[acyl-carrier protein] -> 4-methyl-3-oxo-hexanoyl-ACP + acyl carrier protein + CO2 in the cytosol. 4-methyl-3-oxo-hexanoyl-ACPmalonyl-[acyl-carrier-protein] C-acyltransferase (decarboxylating) (EC 2.3.1.41), encoded by WE9_RS03650 and WE9_RS03670. MetaNetX MNXR47554.
- 4-methyl-3-oxo-hexanoyl-ACP + H+ + NADPH <-> 4-methyl-3-hydroxy-hexanoyl-ACP + NADP+ in the cytosol. 4-methyl-3-oxo-hexanoyl-ACPNADP+ oxidoreductase (EC 1.1.1.100), encoded by WE9_RS03660. MetaNetX MNXR27634.
- 4-methyl-3-hydroxy-hexanoyl-ACP -> 4-methyl-trans-hex-2-enoyl-ACP + H2O in the cytosol. 4-methyl-3-hydroxy-hexanoyl-ACP hydro-lyase (EC 4.2.1.59), no gene assigned. MetaNetX MNXR27635.
- 4-methyl-trans-hex-2-enoyl-ACP + H+ + NADH -> 4-methyl-hexanoyl-ACP + NAD+ in the cytosol. 4-methyl-trans-hex-2-enoyl-ACPNAD+ oxidoreductase (A-specific) (EC 1.3.1.9), encoded by WE9_RS01720. MetaNetX MNXR27707.
- 4-methyl-hexanoyl-ACP + H+ + Malonyl-[acyl-carrier protein] -> 6-methyl-3-oxo-octanoyl-ACP + acyl carrier protein + CO2 in the cytosol. 4-methyl-hexanoyl-ACPmalonyl-[acyl-carrier-protein] C-acyltransferase (decarboxylating) (EC 2.3.1.41), encoded by WE9_RS03670 and WE9_RS03650. MetaNetX MNXR47555.
- 6-methyl-3-oxo-octanoyl-ACP + H+ + NADPH <-> 6-methyl-3-hydroxy-octanoyl-ACP + NADP+ in the cytosol. 6-methyl-3-oxo-octanoyl-ACPNADP+ oxidoreductase (EC 1.1.1.100), encoded by WE9_RS03660. MetaNetX MNXR27638.
- 6-methyl-3-hydroxy-octanoyl-ACP -> 6-methyl-trans-oct-2-enoyl-ACP + H2O in the cytosol. 6-methyl-3-hydroxy-octanoyl-ACP hydro-lyase (EC 4.2.1.59), no gene assigned. MetaNetX MNXR27639.
- 6-methyl-trans-oct-2-enoyl-ACP + H+ + NADH -> 6-methyl-octanoyl-ACP + NAD+ in the cytosol. 6-methyl-trans-oct-2-enoyl-ACPNAD+ oxidoreductase (A-specific) (EC 1.3.1.9), encoded by WE9_RS01720. MetaNetX MNXR27708.
- 6-methyl-octanoyl-ACP + H+ + Malonyl-[acyl-carrier protein] -> 8-methyl-3-oxo-decanoyl-ACP + acyl carrier protein + CO2 in the cytosol. 6-methyl-octanoyl-ACPmalonyl-[acyl-carrier-protein] C-acyltransferase (decarboxylating) (EC 2.3.1.41), encoded by WE9_RS03650 and WE9_RS03670. MetaNetX MNXR47556.
- 8-methyl-3-oxo-decanoyl-ACP + H+ + NADPH <-> 8-methyl-3-hydroxy-decanoyl-ACP + NADP+ in the cytosol. 8-methyl-3-oxo-decanoyl-ACPNADP+ oxidoreductase (EC 1.1.1.100), encoded by WE9_RS03660. MetaNetX MNXR27642.
- 8-methyl-3-hydroxy-decanoyl-ACP -> 8-methyl-trans-dec-2-enoyl-ACP + H2O in the cytosol. 8-methyl-3-hydroxy-decanoyl-ACP hydro-lyase (EC 4.2.1.59), no gene assigned. MetaNetX MNXR27643.
- 8-methyl-trans-dec-2-enoyl-ACP + H+ + NADH -> 8-methyl-decanoyl-ACP + NAD+ in the cytosol. 8-methyl-trans-dec-2-enoyl-ACPNAD+ oxidoreductase (A-specific) (EC 1.3.1.9), encoded by WE9_RS01720. MetaNetX MNXR27709.
- 8-methyl-decanoyl-ACP + H+ + Malonyl-[acyl-carrier protein] -> 10-methyl-3-oxo-dodecanoyl-ACP + acyl carrier protein + CO2 in the cytosol. 8-methyl-decanoyl-ACPmalonyl-[acyl-carrier-protein] C-acyltransferase (decarboxylating) (EC 2.3.1.41), encoded by WE9_RS03650 and WE9_RS03670. MetaNetX MNXR47557.
- 10-methyl-3-oxo-dodecanoyl-ACP + H+ + NADPH <-> 10-methyl-3-hydroxy-dodecanoyl-ACP + NADP+ in the cytosol. 10-methyl-3-oxo-dodecanoyl-ACPNADP+ oxidoreductase (EC 1.1.1.100), encoded by WE9_RS03660. MetaNetX MNXR27646.
- 10-methyl-3-hydroxy-dodecanoyl-ACP -> 10-methyl-trans-dodec-2-enoyl-ACP + H2O in the cytosol. 10-methyl-3-hydroxy-dodecanoyl-ACP hydro-lyase (EC 4.2.1.59), no gene assigned. MetaNetX MNXR27647.
- 10-methyl-trans-dodec-2-enoyl-ACP + H+ + NADH -> 10-methyl-dodecanoyl-ACP + NAD+ in the cytosol. 10-methyl-trans-dodec-2-enoyl-ACPNAD+ oxidoreductase (A-specific) (EC 1.3.1.9), encoded by WE9_RS01720. MetaNetX MNXR27710.
- 4-methyl-pentanoyl-ACP + H+ + Malonyl-[acyl-carrier protein] -> 6-methyl-3-oxo-heptanoyl-ACP + acyl carrier protein + CO2 in the cytosol. 4-methyl-pentanoyl-ACPmalonyl-[acyl-carrier-protein] C-acyltransferase (decarboxylating) (EC 2.3.1.41), encoded by WE9_RS03650 and WE9_RS03670. MetaNetX MNXR47569.
- 6-methyl-3-oxo-heptanoyl-ACP + H+ + NADPH <-> 6-methyl-3-hydroxy-heptanoyl-ACP + NADP+ in the cytosol. 6-methyl-3-oxo-heptanoyl-ACPNADP+ oxidoreductase (EC 1.1.1.100), encoded by WE9_RS03660. MetaNetX MNXR27688.
- Butyryl-ACP (n-C4:0ACP) + H+ + Malonyl-[acyl-carrier protein] -> 3-Oxohexanoyl-[acyl-carrier protein] + acyl carrier protein + CO2 in the cytosol. 3-oxoacyl-[acyl-carrier-protein] synthase (n-C6:0) (EC 2.3.1.41), encoded by (WE9_RS03650 and WE9_RS03670) or WE9_RS19640. MetaNetX MNXR81385.
- 3-Oxohexanoyl-[acyl-carrier protein] + H+ + NADPH <-> (R)-3-Hydroxyhexanoyl-[acyl-carrier protein] + NADP+ in the cytosol. 3-oxoacyl-[acyl-carrier-protein] reductase (n-C6:0) (EC 1.1.1.100), encoded by WE9_RS03660. MetaNetX MNXR68190.
- (R)-3-Hydroxyhexanoyl-[acyl-carrier protein] -> H2O + trans-Hex-2-enoyl-[acyl-carrier protein] in the cytosol. 3-hydroxyacyl-[acyl-carrier-protein] dehydratase (n-C6:0) (EC 4.2.1.59), no gene assigned. MetaNetX MNXR68177.
- H+ + NADH + trans-Hex-2-enoyl-[acyl-carrier protein] -> Hexanoyl-ACP (n-C6:0ACP) + NAD+ in the cytosol. enoyl-[acyl-carrier-protein] reductase (NADH) (n-C6:0) (EC 1.3.1.9), encoded by WE9_RS01720. MetaNetX MNXR68780.
- H+ + Hexanoyl-ACP (n-C6:0ACP) + Malonyl-[acyl-carrier protein] -> 3-Oxooctanoyl-[acyl-carrier protein] + acyl carrier protein + CO2 in the cytosol. 3-oxoacyl-[acyl-carrier-protein] synthase (n-C8:0) (EC 2.3.1.41), encoded by (WE9_RS03650 and WE9_RS03670) or WE9_RS19640. MetaNetX MNXR81386.
- 3-Oxooctanoyl-[acyl-carrier protein] + H+ + NADPH <-> (R)-3-Hydroxyoctanoyl-[acyl-carrier protein] + NADP+ in the cytosol. 3-oxoacyl-[acyl-carrier-protein] reductase (n-C8:0) (EC 1.1.1.100), encoded by WE9_RS03660. MetaNetX MNXR68191.
- (R)-3-Hydroxyoctanoyl-[acyl-carrier protein] -> H2O + trans-Oct-2-enoyl-[acyl-carrier protein] in the cytosol. 3-hydroxyacyl-[acyl-carrier-protein] dehydratase (n-C8:0) (EC 4.2.1.59), no gene assigned. MetaNetX MNXR68178.
- H+ + NADH + trans-Oct-2-enoyl-[acyl-carrier protein] -> NAD+ + Octanoyl-ACP (n-C8:0ACP) in the cytosol. enoyl-[acyl-carrier-protein] reductase (NADH) (n-C8:0) (EC 1.3.1.9), encoded by WE9_RS01720. MetaNetX MNXR68782.
- 6-methyl-heptanoyl-ACP + H+ + Malonyl-[acyl-carrier protein] -> 8-methyl-3-oxo-nonanoyl-ACP + acyl carrier protein + CO2 in the cytosol. 6-methyl-heptanoyl-ACPmalonyl-[acyl-carrier-protein] C-acyltransferase (decarboxylating) (EC 2.3.1.41), encoded by WE9_RS03670 and WE9_RS03650. MetaNetX MNXR47570.
- 8-methyl-3-oxo-nonanoyl-ACP + H+ + NADPH <-> 8-methyl-3-hydroxy-nonanoyl-ACP + NADP+ in the cytosol. 8-methyl-3-oxo-nonanoyl-ACPNADP+ oxidoreductase (EC 1.1.1.100), encoded by WE9_RS03660. MetaNetX MNXR27692.
- 8-methyl-nonanoyl-ACP + H+ + Malonyl-[acyl-carrier protein] -> 10-methyl-3-oxo-undecanoyl-ACP + acyl carrier protein + CO2 in the cytosol. 8-methyl-nonanoyl-ACPmalonyl-[acyl-carrier-protein] C-acyltransferase (decarboxylating) (EC 2.3.1.41), encoded by WE9_RS03650 and WE9_RS03670. MetaNetX MNXR47571.
- 10-methyl-3-oxo-undecanoyl-ACP + H+ + NADPH <-> 10-methyl-3-hydroxy-undecanoyl-ACP + NADP+ in the cytosol. 10-methyl-3-oxo-undecanoyl-ACPNADP+ oxidoreductase (EC 1.1.1.100), encoded by WE9_RS03660. MetaNetX MNXR27696.
- Acetyl-ACP + H+ + Malonyl-[acyl-carrier protein] -> acyl carrier protein + Acetoacetyl-ACP + CO2 in the cytosol. beta-ketoacyl-ACP synthase (EC 2.3.1.41), encoded by (WE9_RS03650 and WE9_RS03670) or WE9_RS19640. MetaNetX MNXR83172.
- Acetoacetyl-ACP + H+ + NADPH <-> (3R)-3-Hydroxyacyl-[acyl-carrier protein] + NADP+ in the cytosol. 3-oxoacyl-[acyl-carrier-protein] reductase (n-C4:0) (EC 1.1.1.100), encoded by WE9_RS03660. MetaNetX MNXR74285.
- (3R)-3-Hydroxyacyl-[acyl-carrier protein] -> But-2-enoyl-[acyl-carrier protein] + H2O in the cytosol. 3-hydroxyacyl-[acyl-carrier-protein] dehydratase (n-C4:0) (EC 4.2.1.59), no gene assigned. MetaNetX MNXR71008.
- But-2-enoyl-[acyl-carrier protein] + H+ + NADH -> Butyryl-ACP (n-C4:0ACP) + NAD+ in the cytosol. enoyl-[acyl-carrier-protein] reductase (NADH) (n-C4:0) (EC 1.3.1.9), encoded by WE9_RS01720.
- 12-methyl-trans-tridec-2-enoyl-ACP + H+ + NADH -> 12-methyl-tridecanoyl-ACP + NAD+ in the cytosol. 12-methyl-trans-tridec-2-enoyl-ACPNAD+ oxidoreductase (A-specific) (EC 1.3.1.9), encoded by WE9_RS01720. MetaNetX MNXR27723.
- 14-methyl-trans-pentadec-2-enoyl-ACP + H+ + NADH -> 14-methyl-pentadecanoyl-ACP + NAD+ in the cytosol. 14-methyl-trans-pentadec-2-enoyl-ACPNAD+ oxidoreductase (A-specific) (EC 1.3.1.9), encoded by WE9_RS01720. MetaNetX MNXR27724.
- 4-methyl-trans-pent-2-enoyl-ACP + H+ + NADH -> 4-methyl-pentanoyl-ACP + NAD+ in the cytosol. 4-methyl-trans-pent-2-enoyl-ACPNAD+ oxidoreductase (A-specific) (EC 1.3.1.9), encoded by WE9_RS01720. MetaNetX MNXR27719.
- 6-methyl-trans-hept-2-enoyl-ACP + H+ + NADH -> 6-methyl-heptanoyl-ACP + NAD+ in the cytosol. 6-methyl-trans-hept-2-enoyl-ACPNAD+ oxidoreductase (A-specific) (EC 1.3.1.9), encoded by WE9_RS01720. MetaNetX MNXR27720.
- 8-methyl-trans-non-2-enoyl-ACP + H+ + NADH -> 8-methyl-nonanoyl-ACP + NAD+ in the cytosol. 8-methyl-trans-non-2-enoyl-ACPNAD+ oxidoreductase (A-specific) (EC 1.3.1.9), encoded by WE9_RS01720. MetaNetX MNXR27721.
- 2-Methylprop-2-enoyl-CoA + H2O -> (S)-3-Hydroxyisobutyryl-CoA in the cytosol. 3-hydroxyacyl-CoA dehydratase (3-hydroxyisobutyryl-CoA) (EC 4.2.1.17), encoded by WE9_RS19555 or WE9_RS11490. MetaNetX MNXR32870.
- 2-methylcrotonoyl-CoA(4-) + H2O <-> (2S,3S)-3-hydroxy-2-methylbutanoyl-CoA(4-) in the cytosol. 2-Methylprop-2-enoyl-CoA (2-Methylbut-2-enoyl-CoA) (EC 4.2.1.17), encoded by WE9_RS11490 or WE9_RS19555. MetaNetX MNXR1873.
- (2S,3S)-3-hydroxy-2-methylbutanoyl-CoA(4-) + NAD+ <-> 2-methylacetoacetyl-CoA(4-) + H+ + NADH in the cytosol. 3-hydroxyacyl-CoA dehydrogenase (2-Methylacetoacetyl-CoA) (EC 1.1.1.35), encoded by (unknown gene and (WE9_RS11490 or WE9_RS19555)) or (WE9_RS11490 or WE9_RS19555). MetaNetX MNXR2909.
- ATP + CoA + tetradecanoate (n-C14:0) -> AMP + Diphosphate + Tetradecanoyl-CoA (n-C14:0CoA) in the cytosol. Fatty-Acid- Coenzyme A Ligase (Tetradecanoate) (EC 6.2.1.3), encoded by WP_001295492.1 or WE9_RS22640.
- ATP + CoA + Hexadecanoate (n-C16:0) -> AMP + Palmitoyl-CoA (n-C16:0CoA) + Diphosphate in the cytosol. C160 Fatty Acid Activation (EC 6.2.1.3), encoded by WP_001295492.1 or WE9_RS22640.
- ATP + CoA + Hexadecenoate (n-C16:1) <-> AMP + Hexadecenoyl-CoA (n-C16:1CoA) + Diphosphate in the cytosol. Fatty-Acid- Coenzyme A Ligase (Hexadecenoate), encoded by WE9_RS22640 or WP_001295492.1. MetaNetX MNXR99156.
- ATP + CoA + octadecanoate (n-C18:0) -> AMP + Diphosphate + Stearoyl-CoA (n-C18:0CoA) in the cytosol. C180 Fatty Acid Activation (EC 6.2.1.3), encoded by WE9_RS22640 or WP_001295492.1.
- ATP + CoA + octadecenoate (n-C18:1) -> AMP + Octadecenoyl-CoA (n-C18:1CoA) + Diphosphate in the cytosol. C181 Fatty Acid Activation (EC 6.2.1.3), encoded by WP_001295492.1 or WE9_RS22640.
- ATP + CoA + Fatty acid (Anteiso-C15:0) <-> fa4coa,Anteiso-C15:0 CoA Anteisopentadecanoyl-CoA + AMP + Diphosphate in the cytosol. fatty-acid--CoA ligase (ANTEISO15) (EC 6.2.1.3), encoded by WE9_RS22640 or WP_001295492.1. MetaNetX MNXR27602.
- ATP + CoA + Fatty acid (Anteiso-C17:0) <-> fa12coa,Anteiso-C17:0 CoA Anteisoheptadecanoyl-CoA + AMP + Diphosphate in the cytosol. fatty-acid--CoA ligase (ANTEISO17) (EC 6.2.1.3), encoded by WP_001295492.1 or WE9_RS22640. MetaNetX MNXR27605.
- ATP + CoA + Fatty acid (Iso-C14:0) <-> AMP + fa1coa,Iso-C14:0 CoA Isotetradecanoyl-CoA + Diphosphate in the cytosol. fatty-acid--CoA ligase (ISO14) (EC 6.2.1.3), encoded by WP_001295492.1 or WE9_RS22640. MetaNetX MNXR27601.
- ATP + CoA + Fatty acid (Iso-C15:0) <-> AMP + fa3coa,Iso-C15:0 CoA Isopentadecanoyl-CoA + Diphosphate in the cytosol. fatty-acid--CoA ligase (ISO15) (EC 6.2.1.3), encoded by WP_001295492.1 or WE9_RS22640. MetaNetX MNXR27603.
- ATP + CoA + Fatty acid (iso-C16:0) <-> AMP + fa6coa,Iso-C16:0 CoA Isohexadecanoyl-CoA + Diphosphate in the cytosol. fatty-acid--CoA ligase (ISO16) (EC 6.2.1.3), encoded by WE9_RS22640 or WP_001295492.1. MetaNetX MNXR27604.
- ATP + CoA + Fatty acid (Iso-C17:0) <-> AMP + fa11coa, Iso-C17:0 CoA Isoheptadecanoyl-CoA + Diphosphate in the cytosol. fatty-acid--CoA ligase (ISO17) (EC 6.2.1.3), encoded by WP_001295492.1 or WE9_RS22640. MetaNetX MNXR27606.
- Acetoacetyl-CoA + H+ + NADH <-> (S)-3-hydroxybutanoyl-CoA(4-) + NAD+ in the cytosol. 3-hydroxyacyl-CoA dehydrogenase (acetoacetyl-CoA) (EC 1.1.1.35), encoded by (unknown gene and (WE9_RS19555 or WE9_RS11490)) or (WE9_RS11490 or WE9_RS19555). MetaNetX MNXR2899.
- (S)-3-hydroxybutanoyl-CoA(4-) <-> crotonoyl-CoA(4-) + H2O in the cytosol. 3-hydroxyacyl-CoA dehydratase (3-hydroxybutanoyl-CoA) (EC 4.2.1.17), encoded by WE9_RS19555 or WE9_RS11490. MetaNetX MNXR1863.
- 3-Oxohexanoyl-CoA + H+ + NADH <-> (S)-3-Hydroxyhexanoyl-CoA + NAD+ in the cytosol. 3-hydroxyacyl-CoA dehydrogenase (3-oxohexanoyl-CoA) (EC 1.1.1.35), encoded by ((WE9_RS19555 or WE9_RS11490) and unknown gene) or (WE9_RS19555 or WE9_RS11490). MetaNetX MNXR2901.
- 3-Oxooctanoyl-CoA + H+ + NADH <-> (S)-3-Hydroxyoctanoyl-CoA + NAD+ in the cytosol. 3-hydroxyacyl-CoA dehydrogenase (3-oxooctanoyl-CoA) (EC 1.1.1.35), encoded by ((WE9_RS19555 or WE9_RS11490) and unknown gene) or (WE9_RS19555 or WE9_RS11490). MetaNetX MNXR2902.
- (S)-3-Hydroxyoctanoyl-CoA <-> H2O + trans-Oct-2-enoyl-CoA in the cytosol. 3-hydroxyacyl-CoA dehydratase (3-hydroxyoctanoyl-CoA) (EC 4.2.1.17), encoded by WE9_RS11490 or WE9_RS19555. MetaNetX MNXR1867.
- 3-Oxodecanoyl-CoA + H+ + NADH <-> (S)-3-Hydroxydecanoyl-CoA + NAD+ in the cytosol. 3-hydroxyacyl-CoA dehydrogenase (3-oxodecanoyl-CoA) (EC 1.1.1.35), encoded by ((WE9_RS19555 or WE9_RS11490) and unknown gene) or (WE9_RS11490 or WE9_RS19555). MetaNetX MNXR2903.
- (S)-3-Hydroxydecanoyl-CoA <-> trans-Dec-2-enoyl-CoA + H2O in the cytosol. 3-hydroxyacyl-CoA dehydratase (3-hydroxydecanoyl-CoA) (EC 4.2.1.17), encoded by WE9_RS11490 or WE9_RS19555. MetaNetX MNXR1868.
- 3-Oxododecanoyl-CoA + H+ + NADH <-> (S)-3-Hydroxydodecanoyl-CoA + NAD+ in the cytosol. 3-hydroxyacyl-CoA dehydrogenase (3-oxododecanoyl-CoA) (EC 1.1.1.35), encoded by ((WE9_RS19555 or WE9_RS11490) and unknown gene) or (WE9_RS11490 or WE9_RS19555). MetaNetX MNXR2904.
- (S)-3-Hydroxydodecanoyl-CoA <-> trans-Dodec-2-enoyl-CoA + H2O in the cytosol. 3-hydroxyacyl-CoA dehydratase (3-hydroxydodecanoyl-CoA) (EC 4.2.1.17), encoded by WE9_RS19555 or WE9_RS11490. MetaNetX MNXR1869.
- 3-Oxotetradecanoyl-CoA + H+ + NADH <-> (S)-3-Hydroxytetradecanoyl-CoA + NAD+ in the cytosol. 3-hydroxyacyl-CoA dehydrogenase (3-oxotetradecanoyl-CoA) (EC 1.1.1.35), encoded by (unknown gene and (WE9_RS11490 or WE9_RS19555)) or (WE9_RS19555 or WE9_RS11490). MetaNetX MNXR2905.
- (S)-3-Hydroxytetradecanoyl-CoA <-> H2O + trans-Tetradec-2-enoyl-CoA in the cytosol. 3-hydroxyacyl-CoA dehydratase (3-hydroxytetradecanoyl-CoA) (EC 4.2.1.17), encoded by WE9_RS19555 or WE9_RS11490. MetaNetX MNXR1870.
- 3-oxopalmitoyl-CoA(4-) + H+ + NADH <-> (S)-3-Hydroxyhexadecanoyl-CoA + NAD+ in the cytosol. 3-hydroxyacyl-CoA dehydrogenase (3-oxohexadecanoyl-CoA) (EC 1.1.1.35), encoded by ((WE9_RS11490 or WE9_RS19555) and unknown gene) or (WE9_RS11490 or WE9_RS19555). MetaNetX MNXR2906.
- (S)-3-Hydroxyhexadecanoyl-CoA <-> H2O + trans-Hexadec-2-enoyl-CoA in the cytosol. 3-hydroxyacyl-CoA dehydratase (3-hydroxyhexadecanoyl-CoA) (EC 4.2.1.17), encoded by WE9_RS19555 or WE9_RS11490. MetaNetX MNXR1871.
- (3S)-3-Hydroxyadipyl-CoA + NAD+ -> H+ + NADH + 3-Oxoadipyl-CoA in the cytosol. 3-hydroxyadipyl-CoA dehydrogenase (NADH) (EC 1.1.1.35), encoded by ((WE9_RS19555 or WE9_RS11490) and unknown gene) or (WE9_RS11490 or WE9_RS19555). MetaNetX MNXR60328.
- docosanoylcoa + H2O <-> CoA + Behenic acid + H+ in the cytosol. Palmitoyl Coenzyme A Hydrolase, encoded by WE9_RS09875 or WE9_RS20470 or WP_001520853.1 or WP_001521972.1. MetaNetX MNXR103463.
- H2O + tetracosanoyl-CoA (n-C24:0CoA) <-> CoA + H+ + lignocerate in the cytosol. Palmitoyl Coenzyme A Hydrolase (EC 3.1.2.2), encoded by WE9_RS09875 or WP_001521972.1 or WP_001520853.1 or WE9_RS20470.
- H2O + nervonyl coenzyme A <-> CoA + H+ + nervonate in the cytosol. RE3237, encoded by WE9_RS09875 or WP_001521972.1 or WE9_RS20470 or WP_001520853.1. MetaNetX MNXR103843.
- 11-cis-eicosenoyl-CoA + H2O <-> Eicosenoic acid + CoA + H+ in the cytosol. RE3238, encoded by WE9_RS09875 or WE9_RS20470 or WP_001520853.1 or WP_001521972.1. MetaNetX MNXR103844.
- cis-13-docosenoyl-CoA + H2O <-> CoA + docosenoic acid (C22:1) + H+ in the cytosol. RE3239, encoded by WE9_RS09875 or WP_001521972.1 or WE9_RS20470 or WP_001520853.1. MetaNetX MNXR103845.